Pathway: Metabolic pathways - Raineyella fluvialis (part 5 of 7)
KEGG pathway rain01100
Organism: Raineyella fluvialis (Prokaryotes > Bacteria > Actinomycetota > Raineyella)
Projected from a reference pathway through KEGG orthologs, so not all of it need apply to this organism.

## Further reactions
* m-Methylbenzoate <=> 1,6-Dihydroxy-5-methylcyclohexa-2,4-dienecarboxylate. m-Methylbenzoate + NADH + Oxygen + H+ <=> 1,6-Dihydroxy-5-methylcyclohexa-2,4-dienecarboxylate + NAD+ (R05665, EC 1.14.12.-). Catalysed by benzoate/toluate 1,2-dioxygenase subunit beta: benB; benzoate/toluate 1,2-dioxygenase reductase component: Rai3103_09955.
* (6Z,9Z,12Z,15Z,18Z,21Z)-Tetracosahexaenoyl-CoA => (2E,6Z,9Z,12Z,15Z,18Z,21Z)-Tetracosaheptaenoyl-CoA. (6Z,9Z,12Z,15Z,18Z,21Z)-Tetracosahexaenoyl-CoA + Oxygen <=> (2E,6Z,9Z,12Z,15Z,18Z,21Z)-Tetracosaheptaenoyl-CoA + Hydrogen peroxide (R07934, EC 1.3.3.6). Catalysed by acyl-CoA oxidase: Rai3103_01380.
* (6Z,9Z,12Z,15Z,18Z)-Tetracosapentaenoyl-CoA => (2E,6Z,9Z,12Z,15Z,18Z)-Tetracosahexaenoyl-CoA. (6Z,9Z,12Z,15Z,18Z)-Tetracosapentaenoyl-CoA + Oxygen <=> (2E,6Z,9Z,12Z,15Z,18Z)-Tetracosahexaenoyl-CoA + Hydrogen peroxide (R07950, EC 1.3.3.6). Catalysed by acyl-CoA oxidase: Rai3103_01380.
* N-Acetyl-L-citrulline <=> L-Citrulline. N-Acetyl-L-citrulline + H2O <=> Acetate + L-Citrulline (R09107, EC 3.5.1.16). Catalysed by acetylornithine deacetylase: argE.
* Anthraniloyl-CoA <=> 2-Methylquinolin-4-ol. Anthraniloyl-CoA + 2 Malonyl-CoA <=> 2-Methylquinolin-4-ol + 3 CO2 + 3 CoA (R12049, EC 2.3.1.-). Catalysed by acyl carrier protein: Rai3103_12755.
* Indoleglycerol phosphate <=> Indole. Indoleglycerol phosphate <=> Indole + D-Glyceraldehyde 3-phosphate (R02340, EC 4.2.1.20). Catalysed by tryptophan synthase alpha chain: Rai3103_13455; tryptophan synthase beta chain: trpB; tryptophan synthase beta chain: Rai3103_03610.
* Acetate <=> Acetyl-CoA. ATP + Acetate + CoA <=> AMP + Diphosphate + Acetyl-CoA (R00235, EC 6.2.1.1). Catalysed by acetyl-CoA synthetase: Rai3103_14345.
* 2-Amino-3-carboxymuconate semialdehyde <=> 2-Aminomuconate semialdehyde. 2-Amino-3-carboxymuconate semialdehyde <=> 2-Aminomuconate semialdehyde + CO2 (R04323, EC 4.1.1.45). Catalysed by aminocarboxymuconate-semialdehyde decarboxylase: Rai3103_04020, Rai3103_09200.
* 2-Aminomuconate semialdehyde <=> 2-Aminomuconate. 2-Aminomuconate semialdehyde + NAD+ + H2O <=> 2-Aminomuconate + H+ + NADH (R03889, EC 1.2.1.32). Catalysed by aminomuconate-semialdehyde/2-hydroxymuconate-6-semialdehyde dehydrogenase: Rai3103_12630.
* 5,10-Methylenetetrahydrofolate <=> 5-Methyltetrahydrofolate. 5-Methyltetrahydrofolate + NAD+ <=> 5,10-Methylenetetrahydrofolate + NADH + H+ (R07168, EC 1.5.1.54). Catalysed by methylenetetrahydrofolate reductase (NADH): Rai3103_11665.
* 2-Oxo-3-hydroxy-4-phosphobutanoate <=> O-Phospho-4-hydroxy-L-threonine. O-Phospho-4-hydroxy-L-threonine + 2-Oxoglutarate <=> 2-Oxo-3-hydroxy-4-phosphobutanoate + L-Glutamate (R05085, EC 2.6.1.52). Catalysed by phosphoserine aminotransferase: Rai3103_10370.
* Thiamin monophosphate <=> Thiamine. Thiamin monophosphate + H2O <=> Thiamine + Orthophosphate (R02135, EC 3.1.3.100). Catalysed by ribosome biogenesis GTPase / thiamine phosphate phosphatase: rsgA (Rai3103_13105).
* UDP-N-acetyl-alpha-D-glucosamine <=> UDP-2-acetamido-2,6-dideoxy-beta-L-arabino-hexos-4-ulose. UDP-N-acetyl-alpha-D-glucosamine <=> UDP-2-acetamido-2,6-dideoxy-beta-L-arabino-hexos-4-ulose + H2O (R09697, EC 4.2.1.115). Catalysed by UDP-N-acetylglucosamine 4,6-dehydratase: pseB (Rai3103_07960).
* 3-Ureidopropionate <=> beta-Alanine. 3-Ureidopropionate + H2O <=> beta-Alanine + CO2 + Ammonia (R00905, EC 3.5.1.6). Catalysed by beta-ureidopropionase / N-carbamoyl-L-amino-acid hydrolase: Rai3103_10615.
* (R)-3-Ureidoisobutyrate <=> (R)-3-Amino-2-methylpropanoate. (R)-3-Ureidoisobutyrate + H2O <=> (R)-3-Amino-2-methylpropanoate + CO2 + Ammonia (R04666, EC 3.5.1.6). Catalysed by beta-ureidopropionase / N-carbamoyl-L-amino-acid hydrolase: Rai3103_10615.
* Dethiobiotin <=> Biotin. Dethiobiotin + Sulfur donor + 2 S-Adenosyl-L-methionine + 2 e- + 2 H+ <=> Biotin + 2 L-Methionine + 2 5'-Deoxyadenosine (R01078, EC 2.8.1.6). Catalysed by biotin synthase: bioB (Rai3103_02665).
* (S)-Allantoin <=> Allantoate. (S)-Allantoin + H2O <=> Allantoate (R02425, EC 3.5.2.5). Catalysed by allantoinase: allB (Rai3103_06505).
* Ammonia <=> L-Glutamine. ATP + L-Glutamate + Ammonia <=> ADP + Orthophosphate + L-Glutamine (R00253, EC 6.3.1.2). Catalysed by glutamine synthetase: glnT (Rai3103_10585), glnA (Rai3103_11390), glnA (Rai3103_11460), Rai3103_13950.
* Very-long-chain acyl-CoA <=> Very-long-chain alpha-carboxyacyl-CoA. ATP + Very-long-chain acyl-CoA + HCO3- <=> ADP + Orthophosphate + Very-long-chain alpha-carboxyacyl-CoA (R13256, EC 6.4.1.-). Catalysed by acetyl-CoA/propionyl-CoA/long-chain acyl-CoA carboxylase, biotin carboxylase, biotin carboxyl carrier protein: Rai3103_01075; propionyl-CoA/long-chain acyl-CoA carboxylase carboxyl transferase subunit: Rai3103_01045.
* (2R)-3-Sulfolactate <=> 3-Sulfopyruvate. (2R)-3-Sulfolactate + NAD+ <=> 3-Sulfopyruvate + NADH + H+ (R07136, EC 1.1.1.37). Catalysed by malate dehydrogenase: Rai3103_01175.
* Propanoyl-CoA <=> Propenoyl-CoA. Propanoyl-CoA + Oxygen <=> Propenoyl-CoA + Hydrogen peroxide (R12356, EC 1.3.3.6). Catalysed by acyl-CoA oxidase: Rai3103_01380.
* 3-Oxopropanoate <=> Acetyl-CoA. 3-Oxopropanoate + CoA + NAD+ <=> Acetyl-CoA + CO2 + NADH + H+ (R00705, EC 1.2.1.18, 1.2.1.27). Catalysed by malonate-semialdehyde dehydrogenase (acetylating) / methylmalonate-semialdehyde dehydrogenase: mmsA (Rai3103_04110).
* 3-Oxopropanoate <=> Acetyl-CoA. 3-Oxopropanoate + CoA + NADP+ <=> Acetyl-CoA + CO2 + NADPH + H+ (R00706, EC 1.2.1.18). Catalysed by malonate-semialdehyde dehydrogenase (acetylating) / methylmalonate-semialdehyde dehydrogenase: mmsA.
* O-Phospho-L-homoserine <=> L-Threonine. O-Phospho-L-homoserine + H2O <=> L-Threonine + Orthophosphate (R01466, EC 4.2.3.1). Catalysed by threonine synthase: Rai3103_13770.
* L-Xylulose 5-phosphate <=> L-Ribulose 5-phosphate. L-Ribulose 5-phosphate <=> L-Xylulose 5-phosphate (R03244, EC 5.1.3.22). Catalysed by L-ribulose-5-phosphate 3-epimerase: Rai3103_07420.
* L-Ribulose 5-phosphate <=> D-Xylulose 5-phosphate (R05850, EC 5.1.3.4). Catalysed by L-ribulose-5-phosphate 4-epimerase: Rai3103_05075, Rai3103_12115.
* D-Galacturonate <=> D-Tagaturonate (R01983, EC 5.3.1.12). Catalysed by glucuronate isomerase: uxaC.
* Acetyl-CoA + Malonyl-[acyl-carrier protein] <=> Acetoacetyl-[acp]. Acetyl-CoA + Malonyl-[acyl-carrier protein] <=> Acetoacetyl-[acp] + CoA + CO2 (R10707, EC 2.3.1.180). Catalysed by 3-oxoacyl-[acyl-carrier-protein] synthase III: fabH (Rai3103_12760).
* Acetoacetate <=> (R)-3-Hydroxybutanoate. (R)-3-Hydroxybutanoate + NAD+ <=> Acetoacetate + NADH + H+ (R01361, EC 1.1.1.30). Catalysed by 3-hydroxybutyrate dehydrogenase: Rai3103_00790.
* L-Glutamate + L-Cysteine <=> gamma-L-Glutamyl-L-cysteine. ATP + L-Glutamate + L-Cysteine <=> ADP + Orthophosphate + gamma-L-Glutamyl-L-cysteine (R00894, EC 6.3.2.2). Catalysed by glutamate---cysteine ligase / carboxylate-amine ligase: Rai3103_07330.
* UDP-N-acetyl-2-amino-2-deoxy-D-glucuronate <=> UDP-2-acetamido-2-deoxy-alpha-D-ribo-hex-3-uluronate. UDP-N-acetyl-2-amino-2-deoxy-D-glucuronate + NAD+ <=> UDP-2-acetamido-2-deoxy-alpha-D-ribo-hex-3-uluronate + NADH + H+ (R10140, EC 1.1.1.335). Catalysed by UDP-N-acetyl-2-amino-2-deoxyglucuronate dehydrogenase: Rai3103_13930.
* Decaprenol phosphate + UDP-N-acetyl-D-glucosamine <=> GlcNAc-pyrophosphoryldecaprenol. UDP-N-acetyl-D-glucosamine + Decaprenol phosphate <=> UMP + GlcNAc-pyrophosphoryldecaprenol (R12075, EC 2.7.8.35). Catalysed by UDP-GlcNAc:undecaprenyl-phosphate/decaprenyl-phosphate GlcNAc-1-phosphate transferase: Rai3103_13215.
* 1D-myo-Inositol 3-phosphate <=> myo-Inositol. 1D-myo-Inositol 3-phosphate + H2O <=> myo-Inositol + Orthophosphate (R01187, EC 3.1.3.25). Catalysed by myo-inositol-1(or 4)-monophosphatase: Rai3103_08120.
* 2-Oxo-2,3-dihydrofuran-5-acetate <=> 3-Oxoadipate. 2-Oxo-2,3-dihydrofuran-5-acetate + H2O <=> 3-Oxoadipate (R02991, EC 3.1.1.24). Catalysed by 3-oxoadipate enol-lactonase: Rai3103_01645.
* 1-Acyl-sn-glycerol 3-phosphate <=> Phosphatidate. Phosphatidate + CoA <=> 1-Acyl-sn-glycerol 3-phosphate + Acyl-CoA (R02241, EC 2.3.1.51). Catalysed by 1-acyl-sn-glycerol-3-phosphate acyltransferase: Rai3103_05580, Rai3103_11635, Rai3103_13840.
* 1,2-Diacyl-sn-glycerol <=> Triacylglycerol. Triacylglycerol + CoA <=> 1,2-Diacyl-sn-glycerol + Acyl-CoA (R02251, EC 2.3.1.20). Catalysed by wax synthase / diacylglycerol O-acyltransferase: Rai3103_02215.
* Prephenate <=> L-Arogenate. Oxaloacetate + L-Arogenate <=> L-Aspartate + Prephenate (R01731, EC 2.6.1.57). Catalysed by aromatic-amino-acid transaminase: Rai3103_05485.
* Fe-coproporphyrin III <=> Heme. Fe-coproporphyrin III + 2 S-Adenosyl-L-methionine <=> Heme + 2 CO2 + 2 5'-Deoxyadenosine + 2 L-Methionine (R12002, EC 1.3.98.6). Catalysed by AdoMet-dependent heme synthase: Rai3103_12700.
* L-Arogenate <=> L-Phenylalanine. L-Arogenate <=> L-Phenylalanine + H2O + CO2 (R00691, EC 4.2.1.51). Catalysed by prephenate dehydratase: pheA.
* UDP-glucose <=> UDP-6-sulfoquinovose. UDP-glucose + Sulfite <=> UDP-6-sulfoquinovose + H2O (R05775, EC 3.13.1.1). Catalysed by UDP-sulfoquinovose synthase: Rai3103_09740.
* Benzene <=> Phenol. Benzene + Oxygen + NADH + H+ <=> Phenol + NAD+ + H2O (R10042, EC 1.14.13.244). Catalysed by phenol/toluene 2-monooxygenase (NADH) P3/A3: Rai3103_07185; phenol/toluene 2-monooxygenase (NADH) P1/A1: Rai3103_07195; phenol/toluene 2-monooxygenase (NADH) P2/A2: Rai3103_07190; phenol/toluene 2-monooxygenase (NADH) P5/A5: Rai3103_07175.
* Phenol <=> Catechol. Phenol + Oxygen + NADH + H+ <=> Catechol + NAD+ + H2O (R10043, EC 1.14.13.244). Catalysed by phenol/toluene 2-monooxygenase (NADH) P3/A3: Rai3103_07185; phenol/toluene 2-monooxygenase (NADH) P1/A1: Rai3103_07195; phenol/toluene 2-monooxygenase (NADH) P2/A2: Rai3103_07190; phenol/toluene 2-monooxygenase (NADH) P5/A5: Rai3103_07175.
* Betaine aldehyde <=> Betaine. Betaine aldehyde + NAD+ + H2O <=> Betaine + NADH + 2 H+ (R02565, EC 1.2.1.8). Catalysed by betaine-aldehyde dehydrogenase: Rai3103_12065.
* Betaine aldehyde <=> Betaine. Betaine aldehyde + NADP+ + H2O <=> Betaine + NADPH + 2 H+ (R02566, EC 1.2.1.8). Catalysed by betaine-aldehyde dehydrogenase: Rai3103_12065.
* Hexadecanoic acid <=> Palmitoyl-CoA. ATP + Hexadecanoic acid + CoA <=> AMP + Palmitoyl-CoA + Diphosphate (R01280, EC 6.2.1.3). Catalysed by long-chain-fatty-acid---CoA ligase: Rai3103_00265, Rai3103_03900, Rai3103_05540.
* Ubiquinone + NADH + H+ => Ubiquinol + NAD+. Ubiquinone + NADH + H+ + 4 H+ <=> Ubiquinol + NAD+ + 4 H+ (R11945, EC 7.1.1.2). Catalysed by NADH-quinone oxidoreductase subunit A: Rai3103_02935; NADH-quinone oxidoreductase subunit B: Rai3103_02825, Rai3103_02930; NADH-quinone oxidoreductase subunit C: Rai3103_02820, Rai3103_02925; NADH-quinone oxidoreductase subunit D: Rai3103_02920, Rai3103_09885; NADH-quinone oxidoreductase subunit E: nuoE (Rai3103_02915); NADH-quinone oxidoreductase subunit F: nuoF (Rai3103_02910); NADH-quinone oxidoreductase subunit G: Rai3103_02905; NADH-quinone oxidoreductase subunit I: Rai3103_02815, nuoI (Rai3103_02895); NADH-quinone oxidoreductase subunit J: Rai3103_02890; NADH-quinone oxidoreductase subunit K: nuoK (Rai3103_02885); NADH-quinone oxidoreductase subunit L: nuoL (Rai3103_02880); NADH-quinone oxidoreductase subunit M: Rai3103_02875; NADH-quinone oxidoreductase subunit N: nuoN (Rai3103_02870).
* D-Ribose 5-phosphate <=> 5-Phospho-alpha-D-ribose 1-diphosphate. ATP + D-Ribose 5-phosphate <=> AMP + 5-Phospho-alpha-D-ribose 1-diphosphate (R01049, EC 2.7.6.1). Catalysed by ribose-phosphate pyrophosphokinase: Rai3103_10675.
* Anthranilate <=> Catechol. Anthranilate + Oxygen + NADH + H+ <=> Catechol + Ammonia + CO2 + NAD+ (R00823, EC 1.14.12.1). Catalysed by anthranilate 1,2-dioxygenase reductase component: Rai3103_01905.
* Anthranilate <=> Catechol. Anthranilate + Oxygen + NADPH + H+ <=> Catechol + Ammonia + CO2 + NADP+ (R00825, EC 1.14.12.1). Catalysed by anthranilate 1,2-dioxygenase reductase component: Rai3103_01905.
* D-Ribose 5-phosphate + D-Glyceraldehyde 3-phosphate + L-Glutamine <=> Pyridoxal phosphate. D-Ribose 5-phosphate + D-Glyceraldehyde 3-phosphate + L-Glutamine <=> Pyridoxal phosphate + L-Glutamate + 3 H2O + Orthophosphate (R10089, EC 4.3.3.6). Catalysed by pyridoxal 5'-phosphate synthase pdxS subunit: pdxS (Rai3103_12240); pyridoxal 5'-phosphate synthase pdxT subunit: pdxT (Rai3103_12235).
* 2-Oxoadipate <=> Glutaryl-CoA. 2-Oxoadipate + CoA + NAD+ <=> Glutaryl-CoA + CO2 + NADH + H+ (R01933, EC 1.2.1.-). Catalysed by dihydrolipoyl dehydrogenase: lpdA.
* 3-Dehydroshikimate <=> 3,4-Dihydroxybenzoate. 3-Dehydroshikimate <=> 3,4-Dihydroxybenzoate + H2O (R01627, EC 4.2.1.118). Catalysed by 3-dehydroshikimate dehydratase: Rai3103_03925.
* Malonyl-[acyl-carrier protein] + Hexadecanoyl-[acp] <=> 3-Oxostearoyl-[acp]. Hexadecanoyl-[acp] + Malonyl-[acyl-carrier protein] <=> 3-Oxostearoyl-[acp] + Acyl-carrier protein + CO2 (R07762, EC 2.3.1.179). Catalysed by 3-oxoacyl-[acyl-carrier-protein] synthase II: Rai3103_12750.
* 3-Oxostearoyl-[acp] <=> (3R)-3-Hydroxyoctadecanoyl-[acyl-carrier protein]. 3-Oxostearoyl-[acp] + NADPH + H+ <=> (3R)-3-Hydroxyoctadecanoyl-[acyl-carrier protein] + NADP+ (R07763, EC 1.1.1.100). Catalysed by 3-oxoacyl-[acyl-carrier protein] reductase: Rai3103_01370, Rai3103_07815, fabG.
* Retinol <=> Retinal. Retinol + NAD+ <=> Retinal + NADH + H+ (R02124, EC 1.1.1.1). Catalysed by alcohol dehydrogenase, propanol-preferring: Rai3103_03375, Rai3103_10745.
* CoA <=> Acyl-carrier protein. CoA + Apo-[acyl-carrier protein] <=> Adenosine 3',5'-bisphosphate + Acyl-carrier protein (R01625, EC 2.7.8.7). Catalysed by holo-[acyl-carrier protein] synthase: Rai3103_02275.
* Acetyl-CoA <=> Malonyl-CoA. Malonyl-CoA + Pyruvate <=> Acetyl-CoA + Oxaloacetate (R00353, EC 2.1.3.1). Catalysed by methylmalonyl-CoA carboxyltransferase 5S subunit: Rai3103_10160; methylmalonyl-CoA carboxyltransferase 12S subunit: Rai3103_10165, Rai3103_10170.
* Acetoacetyl-CoA <=> Acetoacetate. Succinyl-CoA + Acetoacetate <=> Succinate + Acetoacetyl-CoA (R00410, EC 2.8.3.5). Catalysed by 3-oxoacid CoA-transferase subunit A: Rai3103_00775.
* Acetoacetyl-CoA <=> (S)-3-Hydroxybutanoyl-CoA. (S)-3-Hydroxybutanoyl-CoA + NADP+ <=> Acetoacetyl-CoA + NADPH + H+ (R01976, EC 1.1.1.157). Catalysed by 3-hydroxybutyryl-CoA dehydrogenase: Rai3103_07425.
* 3-Oxopropanoate <=> beta-Alanine. beta-Alanine + 2-Oxoglutarate <=> 3-Oxopropanoate + L-Glutamate (R00908, EC 2.6.1.19). Catalysed by 4-aminobutyrate aminotransferase / (S)-3-amino-2-methylpropionate transaminase / 5-aminovalerate transaminase: gabT.
* Propanoyl-CoA <=> (S)-Methylmalonyl-CoA. (S)-Methylmalonyl-CoA + Pyruvate <=> Propanoyl-CoA + Oxaloacetate (R00930, EC 2.1.3.1). Catalysed by methylmalonyl-CoA carboxyltransferase 5S subunit: Rai3103_10160.
* Propanoyl-CoA <=> Enzyme N6-(S-propyldihydrolipoyl)lysine. Propanoyl-CoA + Enzyme N6-(dihydrolipoyl)lysine <=> CoA + Enzyme N6-(S-propyldihydrolipoyl)lysine (R10998, EC 2.3.1.168). Catalysed by 2-oxoisovalerate dehydrogenase E2 component (dihydrolipoyl transacylase): Rai3103_07725.
* 2,5-Dichloro-4-oxohex-2-enedioate <=> 2,5-Dichloro-carboxymethylenebut-2-en-4-olide. 2,5-Dichloro-carboxymethylenebut-2-en-4-olide + H2O <=> 2,5-Dichloro-4-oxohex-2-enedioate (R06835, EC 3.1.1.45). Catalysed by carboxymethylenebutenolidase: Rai3103_07100, Rai3103_14970.
* L-Glutamate <=> L-Glutamine. L-Glutamine + H2O <=> L-Glutamate + Ammonia (R00256, EC 3.5.1.2, 6.3.5.5). Catalysed by carbamoyl-phosphate synthase small subunit: carA; phosphoribosylformylglycinamidine synthase subunit PurQ / glutaminase: purQ.
* L-Glutamate <=> D-Glutamate (R00260, EC 5.1.1.3). Catalysed by glutamate racemase: Rai3103_00845.
* 2-Oxoglutarate <=> L-Glutamate. 2 L-Glutamate + NADP+ <=> L-Glutamine + 2-Oxoglutarate + NADPH + H+ (R00114, EC 1.4.1.13). Catalysed by glutamate synthase (NADPH) small chain: gltD.
* 2-Oxoglutarate <=> L-Glutamate. L-Glutamate + NAD+ + H2O <=> 2-Oxoglutarate + Ammonia + NADH + H+ (R00243, EC 1.4.1.2). Catalysed by glutamate dehydrogenase: Rai3103_14475.
* Glyoxylate <=> 2-Hydroxy-3-oxopropanoate. 2 Glyoxylate <=> 2-Hydroxy-3-oxopropanoate + CO2 (R00013, EC 4.1.1.47). Catalysed by tartronate-semialdehyde synthase: gcl (Rai3103_06485).
* Pyridoxine <=> Pyridoxine phosphate. ATP + Pyridoxine <=> ADP + Pyridoxine phosphate (R01909, EC 2.7.1.35). Catalysed by pyridoxine kinase: pdxY (Rai3103_14420).
* Glycine <=> L-Threonine. L-Threonine <=> Glycine + Acetaldehyde (R00751, EC 4.1.2.48). Catalysed by threonine aldolase: Rai3103_08625.
* Ammonia <=> Carbamoyl phosphate. ATP + Ammonia + HCO3- <=> ADP + Carbamoyl phosphate + H2O (R00150, EC 2.7.2.2). Catalysed by carbamate kinase: arcC (Rai3103_06520).
* Acetate <=> Acetyl adenylate. ATP + Acetate <=> Diphosphate + Acetyl adenylate (R00316, EC 6.2.1.1). Catalysed by acetyl-CoA synthetase: Rai3103_14345.
* Acetyl adenylate <=> Acetyl-CoA. Acetyl adenylate + CoA <=> AMP + Acetyl-CoA (R00236, EC 6.2.1.1). Catalysed by acetyl-CoA synthetase: Rai3103_14345.
* Acetaldehyde <=> Acetate. Acetaldehyde + NADP+ + H2O <=> Acetate + NADPH + H+ (R00711, EC 1.2.1.-). Catalysed by aldehyde dehydrogenase: Rai3103_01460.
* Acetyl phosphate <=> Acetate. Acetyl phosphate + H2O <=> Acetate + Orthophosphate (R00317, EC 3.6.1.7). Catalysed by acylphosphatase: Rai3103_14940.
* Pyruvate <=> (R)-Lactate. (R)-Lactate + Acceptor <=> Pyruvate + Reduced acceptor (R00297, EC 1.1.99.6). Catalysed by D-lactate dehydrogenase: Rai3103_12405.
* Pyruvate <=> (S)-Lactate. (S)-Lactate + NAD+ <=> Pyruvate + NADH + H+ (R00703, EC 1.1.1.27). Catalysed by L-lactate dehydrogenase: Rai3103_06195.
* D-Alanine <=> D-Alanyl-D-alanine. ATP + 2 D-Alanine <=> ADP + Orthophosphate + D-Alanyl-D-alanine (R01150, EC 6.3.2.4). Catalysed by D-alanine-D-alanine ligase: Rai3103_06055, Rai3103_15630.
* Pyruvate <=> Mercaptopyruvate. Mercaptopyruvate + Thioredoxin <=> Hydrogen sulfide + Pyruvate + Thioredoxin disulfide (R03105, EC 2.8.1.2). Catalysed by thiosulfate/3-mercaptopyruvate sulfurtransferase: Rai3103_15340.
* L-Cysteine + [Enzyme]-cysteine <=> [Enzyme]-S-sulfanylcysteine. [Enzyme]-cysteine + L-Cysteine <=> [Enzyme]-S-sulfanylcysteine + L-Alanine (R07460, EC 2.8.1.7). Catalysed by cysteine desulfurase: Rai3103_03430.
* Oxaloacetate <=> Phosphoenolpyruvate. Diphosphate + Oxaloacetate <=> Orthophosphate + Phosphoenolpyruvate + CO2 (R00346, EC 4.1.1.38). Catalysed by phosphoenolpyruvate carboxykinase (diphosphate): Rai3103_02390.
* Phosphoenolpyruvate <=> Pyruvate. Nucleoside triphosphate + Pyruvate <=> NDP + Phosphoenolpyruvate (R02320, EC 2.7.1.40). Catalysed by pyruvate kinase: pyk.
* Oxaloacetate <=> L-Aspartate. L-Aspartate + H2O + Oxygen <=> Oxaloacetate + Ammonia + Hydrogen peroxide (R00357, EC 1.4.3.16). Catalysed by L-aspartate oxidase: nadB.
* 2-Oxoglutarate <=> Succinyl-CoA. 2-Oxoglutarate + CoA + NAD+ <=> Succinyl-CoA + CO2 + NADH + H+ (R08549, EC 1.2.1.105). Catalysed by dihydrolipoyl dehydrogenase: lpdA.
* D-Glutamate <=> D-Glutamine. D-Glutamine + H2O <=> D-Glutamate + Ammonia (R01579, EC 3.5.1.2). Catalysed by phosphoribosylformylglycinamidine synthase subunit PurQ / glutaminase: purQ.
* Succinate semialdehyde <=> 2,4-Dihydroxyhept-2-enedioate. Succinate semialdehyde + Pyruvate <=> 2,4-Dihydroxyhept-2-enedioate (R01647, EC 4.1.2.52). Catalysed by 4-hydroxy-2-oxoheptanedioate aldolase: Rai3103_11930.
* 2-Hydroxy-2,4-pentadienoate <=> 2-Hydroxy-6-oxonona-2,4-diene-1,9-dioate. 2-Hydroxy-2,4-pentadienoate + Succinate <=> 2-Hydroxy-6-oxonona-2,4-diene-1,9-dioate + H2O (R02603, EC 3.7.1.14). Catalysed by 2-hydroxy-6-oxonona-2,4-dienedioate hydrolase: Rai3103_07600.
* 2-Hydroxy-2,4-pentadienoate <=> 2-Hydroxy-6-oxoocta-2,4,7-trienoate. 2-Hydroxy-6-oxoocta-2,4,7-trienoate + H2O <=> 2-Hydroxy-2,4-pentadienoate + Acrylic acid (R05362, EC 3.7.1.9). Catalysed by 2-hydroxymuconate-semialdehyde hydrolase: Rai3103_08985, Rai3103_16615.
* 2-Hydroxy-6-oxoocta-2,4,7-trienoate <=> 3-Vinylcatechol. 3-Vinylcatechol + Oxygen <=> 2-Hydroxy-6-oxoocta-2,4,7-trienoate (R05404, EC 1.13.11.2). Catalysed by catechol 2,3-dioxygenase: Rai3103_12600, Rai3103_14530.
* 2-Methylprop-2-enoyl-CoA <=> (S)-3-Hydroxyisobutyryl-CoA. 2-Methylprop-2-enoyl-CoA + H2O <=> (S)-3-Hydroxyisobutyryl-CoA (R04224, EC 4.2.1.17). Catalysed by enoyl-CoA hydratase: Rai3103_03290.
* (S)-Methylmalonate semialdehyde <=> Propanoyl-CoA. (S)-Methylmalonate semialdehyde + CoA + NAD+ <=> Propanoyl-CoA + CO2 + NADH + H+ (R00935, EC 1.2.1.27). Catalysed by malonate-semialdehyde dehydrogenase (acetylating) / methylmalonate-semialdehyde dehydrogenase: mmsA.
* (S)-Methylmalonate semialdehyde <=> L-3-Aminoisobutanoate. L-3-Aminoisobutanoate + 2-Oxoglutarate <=> (S)-Methylmalonate semialdehyde + L-Glutamate (R04188, EC 2.6.1.22). Catalysed by 4-aminobutyrate aminotransferase / (S)-3-amino-2-methylpropionate transaminase / 5-aminovalerate transaminase: gabT.
* 2-Methylpropanoyl-CoA <=> [Dihydrolipoyllysine-residue (2-methylpropanoyl)transferase] S-(2-methylpropanoyl)dihydrolipoyllysine. 2-Methylpropanoyl-CoA + Enzyme N6-(dihydrolipoyl)lysine <=> CoA + [Dihydrolipoyllysine-residue (2-methylpropanoyl)transferase] S-(2-methylpropanoyl)dihydrolipoyllysine (R02662, EC 2.3.1.168). Catalysed by 2-oxoisovalerate dehydrogenase E2 component (dihydrolipoyl transacylase): Rai3103_07725.
* 2-Phenylacetamide <=> Phenylacetic acid. 2-Phenylacetamide + H2O <=> Phenylacetic acid + Ammonia (R02540, EC 3.5.1.4). Catalysed by amidase: Rai3103_04265, Rai3103_15225.
* Maleylpyruvate <=> 3-Fumarylpyruvate (R03868, EC 5.2.1.4). Catalysed by maleylpyruvate isomerase: Rai3103_11185, Rai3103_11870.
* 3-Fumarylpyruvate <=> Fumarate + Pyruvate. 3-Fumarylpyruvate + H2O <=> Fumarate + Pyruvate (R01085, EC 3.7.1.5). Catalysed by acylpyruvate hydrolase: Rai3103_09340.
* L-Phenylalanine <=> 2-Phenylacetamide. L-Phenylalanine + Oxygen <=> 2-Phenylacetamide + CO2 (R00698, EC 1.11.1.21). Catalysed by catalase-peroxidase: katG (Rai3103_05495).
* Mandelonitrile <=> Prunasin. Prunasin + H2O <=> Mandelonitrile + D-Glucose (R02558, EC 3.2.1.21). Catalysed by beta-glucosidase: Rai3103_04415, Rai3103_09825.
* Prunasin <=> Amygdalin. Prunasin + D-Glucose <=> Amygdalin + H2O (R02985, EC 3.2.1.21). Catalysed by beta-glucosidase: Rai3103_04415, Rai3103_09825.
* Isoquercitrin <=> Rutin. Rutin + H2O <=> Isoquercitrin + beta-L-Rhamnose (R13063, EC 3.2.1.40). Catalysed by alpha-L-rhamnosidase: Rai3103_04410.
* Quercetin <=> Isoquercitrin. Isoquercitrin + H2O <=> Quercetin + beta-D-Glucose (R13065, EC 3.2.1.21). Catalysed by beta-glucosidase: Rai3103_04415, Rai3103_09825.
* 4-Coumaryl alcohol <=> p-Hydroxyphenyl lignin (R04007, EC 1.11.1.21). Catalysed by catalase-peroxidase: katG.
* Coniferyl alcohol <=> Guaiacyl lignin (R02596, EC 1.11.1.21). Catalysed by catalase-peroxidase: katG.
* Sinapyl alcohol <=> Syringyl lignin (R03919, EC 1.11.1.21). Catalysed by catalase-peroxidase: katG.
* Itaconate <=> Itaconyl-CoA. ATP + Itaconate + CoA <=> ADP + Orthophosphate + Itaconyl-CoA (R02404, EC 6.2.1.5). Catalysed by succinyl-CoA synthetase alpha subunit: sucD; succinyl-CoA synthetase beta subunit: sucC.
* 2-Deoxy-5-keto-D-gluconic acid 6-phosphate <=> 2-Deoxy-5-keto-D-gluconic acid. 2-Deoxy-5-keto-D-gluconic acid + ATP <=> 2-Deoxy-5-keto-D-gluconic acid 6-phosphate + ADP (R05661, EC 2.7.1.92). Catalysed by 5-dehydro-2-deoxygluconokinase: iolC (Rai3103_04130).
* D-Fructose 6-phosphate <=> D-Fructose 1,6-bisphosphate. Diphosphate + D-Fructose 6-phosphate <=> Orthophosphate + D-Fructose 1,6-bisphosphate (R00764, EC 2.7.1.90). Catalysed by diphosphate-dependent phosphofructokinase: Rai3103_14990; ATP-dependent phosphofructokinase / diphosphate-dependent phosphofructokinase: Rai3103_09075.
* GTP <=> Guanosine 3'-diphosphate 5'-triphosphate. ATP + GTP <=> AMP + Guanosine 3'-diphosphate 5'-triphosphate (R00429, EC 2.7.6.5). Catalysed by GTP diphosphokinase / guanosine-3',5'-bis(diphosphate) 3'-diphosphatase: Rai3103_13605; GTP pyrophosphokinase: Rai3103_05030.
* Guanosine 3'-diphosphate 5'-triphosphate <=> Guanosine 3',5'-bis(diphosphate). Guanosine 3'-diphosphate 5'-triphosphate + H2O <=> Guanosine 3',5'-bis(diphosphate) + Orthophosphate (R03409, EC 3.6.1.11, 3.6.1.40). Catalysed by exopolyphosphatase / guanosine-5'-triphosphate,3'-diphosphate pyrophosphatase: Rai3103_10735.
* Guanosine 3',5'-bis(diphosphate) <=> GDP. Guanosine 3',5'-bis(diphosphate) + H2O <=> GDP + Diphosphate (R00336, EC 3.1.7.2). Catalysed by GTP diphosphokinase / guanosine-3',5'-bis(diphosphate) 3'-diphosphatase: Rai3103_13605.
* GDP <=> GTP. GTP + Pyruvate <=> GDP + Phosphoenolpyruvate (R00430, EC 2.7.1.40). Catalysed by pyruvate kinase: pyk.
* Guanine <=> GMP. GMP + Diphosphate <=> Guanine + 5-Phospho-alpha-D-ribose 1-diphosphate (R01229, EC 2.4.2.8). Catalysed by hypoxanthine phosphoribosyltransferase: hpt (Rai3103_09840).
* Xanthine <=> Xanthosine 5'-phosphate. Xanthosine 5'-phosphate + Diphosphate <=> Xanthine + 5-Phospho-alpha-D-ribose 1-diphosphate (R02142, EC 2.4.2.8). Catalysed by hypoxanthine phosphoribosyltransferase: hpt.
* Xanthosine 5'-phosphate <=> Xanthosine. Xanthosine 5'-phosphate + H2O <=> Xanthosine + Orthophosphate (R02719, EC 3.1.3.5). Catalysed by 5'/3'-nucleotidase: Rai3103_08115, Rai3103_16280.
* dGTP <=> dGMP. dGTP + H2O <=> dGMP + Diphosphate (R01855, EC 3.6.1.-). Catalysed by XTP/dITP diphosphohydrolase: rdgB (Rai3103_00825).
* dGTP <=> Deoxyguanosine. dGTP + H2O <=> Deoxyguanosine + Triphosphate (R01856, EC 3.1.5.1). Catalysed by dGTPase: dgt (Rai3103_08015).
* Deoxyguanosine <=> dGMP. dGMP + H2O <=> Deoxyguanosine + Orthophosphate (R01968, EC 3.1.3.5). Catalysed by 5'/3'-nucleotidase: Rai3103_08115, Rai3103_16280.
* Dihydrofolate <=> Folate. Dihydrofolate + NAD+ <=> Folate + NADH + H+ (R02235, EC 1.5.1.3). Catalysed by dihydrofolate reductase: Rai3103_00815.
* Folate <=> Tetrahydrofolate. Tetrahydrofolate + 2 NAD+ <=> Folate + 2 NADH + 2 H+ (R00937, EC 1.5.1.3). Catalysed by dihydrofolate reductase: Rai3103_00815.
* Tetrahydrofolate <=> 10-Formyltetrahydrofolate. 10-Formyltetrahydrofolate + H2O <=> Formate + Tetrahydrofolate (R00944, EC 3.5.1.10). Catalysed by formyltetrahydrofolate deformylase: purU (Rai3103_01170).
* Tetrahydrofolate <=> 10-Formyltetrahydrofolate. L-Methionyl-tRNA + 10-Formyltetrahydrofolate <=> Tetrahydrofolate + N-Formylmethionyl-tRNA (R03940, EC 2.1.2.9). Catalysed by methionyl-tRNA formyltransferase: Rai3103_13755.
* Tetrahydrofolate <=> 5,10-Methenyltetrahydrofolate. 5'-Phosphoribosylglycinamide + 5,10-Methenyltetrahydrofolate + H2O <=> 5'-Phosphoribosyl-N-formylglycinamide + Tetrahydrofolate (R04326, EC 2.1.2.2). Catalysed by phosphoribosylglycinamide formyltransferase 1: Rai3103_01195.
* Folate <=> Tetrahydrofolate. Tetrahydrofolate + 2 NADP+ <=> Folate + 2 NADPH + 2 H+ (R00940, EC 1.5.1.3). Catalysed by dihydrofolate reductase: Rai3103_00815.
* Dihydrofolate <=> Folate. Dihydrofolate + NADP+ <=> Folate + NADPH + H+ (R02236, EC 1.5.1.3). Catalysed by dihydrofolate reductase: Rai3103_00815.
* L-Methionine <=> Methanethiol. O-Acetyl-L-homoserine + Methanethiol <=> L-Methionine + Acetate (R00651, EC 2.5.1.49). Catalysed by O-acetylhomoserine (thiol)-lyase: Rai3103_04690.
* Thiosulfate <=> Sulfite. Thiosulfate + Cyanide ion <=> Sulfite + Thiocyanate (R01931, EC 2.8.1.1). Catalysed by thiosulfate/3-mercaptopyruvate sulfurtransferase: Rai3103_15340; thiosulfate sulfurtransferase: Rai3103_04555.
* Adenylyl sulfate <=> P1,P4-Bis(5'-adenosyl)tetraphosphate. Adenylyl sulfate + ATP <=> Sulfate + P1,P4-Bis(5'-adenosyl)tetraphosphate (R01618, EC 2.7.7.53). Catalysed by ATP adenylyltransferase: Rai3103_15050.
* Adenosine <=> Adenine. Adenosine + Orthophosphate <=> Adenine + alpha-D-Ribose 1-phosphate (R01561, EC 2.4.2.1). Catalysed by purine-nucleoside/S-methyl-5'-thioadenosine phosphorylase / adenosine deaminase: Rai3103_11795.
* AMP <=> Adenine. AMP + Diphosphate <=> Adenine + 5-Phospho-alpha-D-ribose 1-diphosphate (R00190, EC 2.4.2.7). Catalysed by adenine phosphoribosyltransferase: Rai3103_13600.
* P1,P4-Bis(5'-adenosyl)tetraphosphate <=> ADP. ADP + ATP <=> Orthophosphate + P1,P4-Bis(5'-adenosyl)tetraphosphate (R00126, EC 2.7.7.53). Catalysed by ATP adenylyltransferase: Rai3103_15050.
* dATP <=> dADP. dATP + Pyruvate <=> dADP + Phosphoenolpyruvate (R01138, EC 2.7.1.40). Catalysed by pyruvate kinase: pyk.
* dADP <=> dAMP. ATP + dAMP <=> ADP + dADP (R01547, EC 2.7.4.3). Catalysed by adenylate kinase: Rai3103_02430.
* dAMP <=> Deoxyadenosine. dAMP + H2O <=> Deoxyadenosine + Orthophosphate (R02088, EC 3.1.3.5). Catalysed by 5'/3'-nucleotidase: Rai3103_08115, Rai3103_16280.
* Deoxyadenosine <=> Deoxyinosine. Deoxyadenosine + H2O <=> Deoxyinosine + Ammonia (R02556, EC 3.5.4.4). Catalysed by adenosine deaminase: Rai3103_01130.
